Galactose metabolism in an organism or community that the file does not name
Subsystem of agita_genomic (mishakula-group/Dechloromonas_agitata_GSM), a genome-scale metabolic model of an organism or community that the file does not name. It holds 3 reactions and 2 genes.
The model file names no subsystems; reactions are grouped by the subsystem or pathway that their identifiers have in BiGG, VMH, KEGG or MetaCyc, so a group may be only a fragment of its pathway.

1. UDP-glucose 4-epimerase (agitata_rxn00214_agitata_c0_agitata_c), EC 5.1.3.2
   UDP-glucose0 [agitata_c] + 0.01 agitata_rxn00214_agitata_c0_agitata_c upper bound [fraction_reaction] <-> UDP-galactose0 [agitata_c] + 0.01 agitata_rxn00214_agitata_c0_agitata_c lower bound [fraction_reaction]
   Genes: agitata_NZ_KI912532_1_1341163_1342161

2. galactitol:NADP+ 1-oxidoreductase (agitata_GALOR_agitata_c), EC 1.1.1.21, 1.1.1.139
   Galactose0 [agitata_c] + H+0 [agitata_c] + NADPH0 [agitata_c] + 0.01 agitata_GALOR_agitata_c upper bound [fraction_reaction] <-> Dulcose0 [agitata_c] + NADP0 [agitata_c] + 0.01 agitata_GALOR_agitata_c lower bound [fraction_reaction]
   Genes: agitata_NZ_KI912532_1_2258826_2259962

3. galactitol:NAD+ 1-oxidoreductase (agitata_rxn15123_agitata_c0_agitata_c), EC 1.1.1.21, 1.1.1.139
   Galactose0 [agitata_c] + H+0 [agitata_c] + NADH0 [agitata_c] + 0.01 agitata_rxn15123_agitata_c0_agitata_c upper bound [fraction_reaction] <-> Dulcose0 [agitata_c] + NAD0 [agitata_c] + 0.01 agitata_rxn15123_agitata_c0_agitata_c lower bound [fraction_reaction]
   Genes: agitata_NZ_KI912532_1_2258826_2259962

Genes: agitata_NZ_KI912532_1_1341163_1342161, agitata_NZ_KI912532_1_2258826_2259962